Tryptophan metabolism in Anaerotruncus colihominis DSM 17241
Subsystem of AGORA 1.03 Anaerotruncus colihominis DSM 17241, a genome-scale metabolic model of Anaerotruncus colihominis DSM 17241. It holds 6 reactions and 5 genes.

reaction | equation | compartment | EC | gene rule | PMID
Acetyl Coenzyme A C-Acetyltransferase | 2 Acetyl-CoA <=> Acetoacetyl-CoA + CoA | cytosol | 2.3.1.9 | 445972.6.peg.3838 or 445972.6.peg.3838 | -
tryptophan synthase (indoleglycerol phosphate) | C-(3-Indolyl)-glycerol 3-phosphate + L-serine => Glyceraldehyde 3-phosphate + H2O + L-tryptophan | cytosol | 4.2.1.20 | 445972.6.peg.1420 | -
Tryptophanase (L-tryptophan) irreversible | H2O + L-tryptophan => Indole + Ammonium + pyruvate | cytosol | - | 445972.6.peg.2970 or 445972.6.peg.393 | -
tryptophan synthase (indole) | Indole + L-serine => H2O + L-tryptophan | cytosol | 4.2.1.122, 4.2.1.20 | 445972.6.peg.1420 | -
tryptophan transaminase | 2-Oxoglutarate + L-tryptophan <=> L-glutamate(1-) + Indolepyruvate | cytosol | 2.6.1.27 | 445972.6.peg.2055 | -
tryptophan synthase (indoleglycerol phosphate) | C-(3-Indolyl)-glycerol 3-phosphate => Glyceraldehyde 3-phosphate + Indole | cytosol | 4.1.2.8, 4.2.1.20 | 445972.6.peg.1420 | -

Genes: 445972.6.peg.3838, 445972.6.peg.2970, 445972.6.peg.393, 445972.6.peg.1420, 445972.6.peg.2055